Fructose and mannose metabolism in an organism or community that the file does not name
Subsystem of Aliivibrio_sp_A37_bc81_testmultiplegenomes (TheMEMOLab/SalmonMicrobialGenomeAtlas_SMGA), a genome-scale metabolic model of an organism or community that the file does not name. It holds 4 reactions and 4 genes.
The model file names no subsystems; reactions are grouped by the subsystem or pathway that their identifiers have in BiGG, VMH, KEGG or MetaCyc, so a group may be only a fragment of its pathway.

1. D mannose 6 phosphate 1 6 phosphomutase, EC 5.4.2.8
   D-Mannose 6-phosphate <=> D-Mannose 1-phosphate  (cytosol)
   Genes: Aliivibrio_sp._A37_bc81__testmultiplegenomes.RAST.CDS.462

2. ATP D fructose 1 phosphate 6 phosphotransferase, EC 2.7.1.56
   ATP + D-Fructose 1-phosphate => H+ + ADP + D-Fructose 1,6-bisphosphate  (cytosol)
   Genes: Aliivibrio_sp._A37_bc81__testmultiplegenomes.RAST.CDS.4006

3. D Fructose 1 phosphate D glyceraldehyde 3 phosphate lyase, EC 4.1.2.13
   D-Fructose 1-phosphate <=> Dihydroxyacetone phosphate + D-Glyceraldehyde  (cytosol)
   Genes: Aliivibrio_sp._A37_bc81__testmultiplegenomes.RAST.CDS.2497

4. Protein Npai phosphohistidine sugar Npai phosphotransferase, EC 2.7.1.69
   L Sorbose + nprsphis <=> srbL1p + phis  (cytosol)
   Genes: Aliivibrio_sp._A37_bc81__testmultiplegenomes.RAST.CDS.3279